Cardiolipin Biosynthesis CL(12:0/i-16:0/18:0/i-19:0) (SMP0194188)

Organism: Homo sapiens
Category: Metabolite Pathway / Metabolic

Summary:
Cardiolipin (CL) is an important component of the inner mitochondrial membrane where it constitutes about 20% of the total lipid composition. It is essential for the optimal function of numerous enzymes that are involved in mitochondrial energy metabolism (Wikipedia). Cardiolipin biosynthesis occurs mainly in the mitochondria, but there also exists an alternative synthesis route for CDP-diacylglycerol that takes place in the endoplasmic reticulum. This second route may supplement this pathway. All membrane-localized enzymes are coloured dark green in the image. First, dihydroxyacetone phosphate (or glycerone phosphate) from glycolysis is used by the cytosolic enzyme glycerol-3-phosphate dehydrogenase [NAD(+)] to synthesize sn-glycerol 3-phosphate. Second, the mitochondrial outer membrane enzyme glycerol-3-phosphate acyltransferase esterifies an acyl-group to the sn-1 position of sn-glycerol 3-phosphate to form 1-acyl-sn-glycerol 3-phosphate (lysophosphatidic acid or LPA). Third, the enzyme 1-acyl-sn-glycerol-3-phosphate acyltransferase converts LPA into phosphatidic acid (PA or 1,2-diacyl-sn-glycerol 3-phosphate) by esterifying an acyl-group to the sn-2 position of the glycerol backbone. PA is then transferred to the inner mitochondrial membrane to continue cardiolipin synthesis. Fourth, magnesium-dependent phosphatidate cytidylyltransferase catalyzes the conversion of PA into CDP-diacylglycerol. Fifth, CDP-diacylglycerol--glycerol-3-phosphate 3-phosphatidyltransferase synthesizes phosphatidylglycerophosphate (PGP). Sixth, phosphatidylglycerophosphatase and protein-tyrosine phosphatase dephosphorylates PGP to form phosphatidylglycerol (PG). Last, cardiolipin synthase catalyzes the synthesis of cardiolipin by transferring a phosphatidyl group from a second CDP-diacylglycerol to PG. It requires a divalent metal cation cofactor.

References:
PMID 16678169, PMID 21173190, PMID 22409430, PMID 18238778, PMID 16460752, PMID 24549054, PMID 7772607, PMID 14702039, PMID 17974005